Organism: Saccharomyces cerevisiae
Category: Metabolic

Summary:
The biosynthesis of cardiolipin (CL) begins in the endoplasmic reticulum. Glycerone phosphate interacts with an NADPH resulting in the release of NADP and glycerol 3-phosphate. Glycerol 3-phosphate reacts with glycerol-3-phosphate O-acyltransferase resulting in the release of 1-acyl-sn-glycerol 3-phosphate (lysophosphatidic acid or LysoPA). The resulting compound reacts with an acyl-CoA via lysophosphatidate acyltransferase, resulting in the release of a phosphatidic acid (PA or 1,2-diacyl-sn-glycerol 3-phosphate). Phosphatidic acid is transported to the mitochondrial outer membrane. Once in, it gets transported into the mitochondrial inner membrane. The phosphatidic acid reacts with cytidine triphosphate through a phosphatidate cytidyltransferase resulting in the release of a CDP-diacylglycerol (CDP-DG). The resulting compound reacts with a glycerol 3-phosphate through a CDP-diacylglycerol-glycerol-3-phosphate 3-phosphatidyltransferase resulting in the release of cytidine monophosphate and phosphatidylglycerophosphate (PGP). PGP reacts with phosphatidylglycerophosphatase GEP4 resulting in the release of phosphatidylglycerol (PG). PG reacts with a CDP-DG through a cardiolipin synthase resulting in the release of CL and cytidine monophosphate. Cardiolipin remodelling begins with the removal of an acyl chain to form 1-monolysocardiolipin (1-MLCL) via the lipase Cld1p. This is followed by the enzyme Taz1p transferring an acyl chain from a phospholipid (e.g. phosphatidylcholine) to reform cardiolipin.

Reactions and transport:
1. Hydrogen Ion + Glycerone phosphate + NADPH => NADP + Glycerol 3-phosphate
2. (2E)-Hexadecenoyl-CoA + Glycerol 3-phosphate => Coenzyme A + 1-palmitoylglycerol 3-phosphate; enzyme: Glycerol-3-phosphate O-acyltransferase (GPT2, SCT1)
3. Palmityl-CoA + 1-palmitoylglycerol 3-phosphate => Coenzyme A + PA(15:1(9Z)/15:1(11Z)); enzyme: oleoyl-CoA: lysophosphatidate acyltransferase (LOA1, ALE1, TGL4, SLC1, TGL5)
4. Transport: PA(15:1(9Z)/15:1(11Z)) [Mitochondrial Outer Membrane] => PA(15:1(9Z)/15:1(11Z)) [Inner Membrane]; transporter: Ups1/Mdm35p heterodimer (UPS1, MDM35)
5. Transport: PA(15:1(9Z)/15:1(11Z)) [Endoplasmic Reticulum] => PA(15:1(9Z)/15:1(11Z)) [Mitochondrial Outer Membrane]; transporter: ERMES COMPLEX (MMM1, MDM12, MDM10, MDM34)
6. PA(15:1(9Z)/15:1(11Z)) + Cytidine triphosphate + Hydrogen Ion => CDP-DG(15:1(9Z)/15:1(11Z)) + Pyrophosphate; enzyme: Phosphatidate cytidylyltransferase (CDS1, TAM41); EC 2.7.7.41
7. CDP-DG(15:1(9Z)/15:1(11Z)) + Glycerol 3-phosphate => Cytidine monophosphate + Hydrogen Ion + PGP(15:1(9Z)/15:1(11Z)); enzyme: CDP-diacylglycerol--glycerol-3-phosphate 3-phosphatidyltransferase (PGS1); EC 2.7.8.5
8. Water + PGP(15:1(9Z)/15:1(11Z)) => PG(15:1(9Z)/15:1(11Z)) + Phosphate; enzyme: Phosphatidylglycerophosphatase GEP4, mitochondrial (GEP4); EC 3.1.3.27
9. PG(15:1(9Z)/15:1(11Z)) + CDP-DG(16:0/16:1(9Z)) => Cytidine monophosphate + CL(15:1(9Z)/15:1(11Z)/16:0/16:1(9Z)) + Hydrogen Ion; enzyme: Cardiolipin synthase (CMP-forming) (CRD1); EC 2.7.8.41
10. CL(15:1(9Z)/15:1(11Z)/16:0/16:1(9Z)) => CL(15:1(9Z)/15:1(11Z)/16:0/16:1(9Z)) (the change is not specified)
11. CL(15:1(9Z)/15:1(11Z)/16:0/16:1(9Z)) => 1-MLCL(0:0/16:0/16:0/16:0); enzyme: lipase Cldp1 (CENPK1137D_3078)
12. 1-MLCL(0:0/16:0/16:0/16:0) => 2-MLCL(16:0/16:0/16:0/0:0)
13. 2-MLCL(16:0/16:0/16:0/0:0) => 2-MLCL(16:0/16:0/16:0/0:0) (the change is not specified)
14. 2-MLCL(16:0/16:0/16:0/0:0) => CL(15:1(9Z)/15:1(11Z)/16:0/16:1(9Z)); enzyme: transacylase Taz1p (CENPK1137D_1833)

Proteins:
Glycerol-3-phosphate O-acyltransferase 2 (GPT2, P36148); Glycerol-3-phosphate O-acyltransferase 1 (SCT1, P32784); acyl-CoA:lyso-phospholipid acyltransferase (ALE1, Q08548); Probable 1-acyl-sn-glycerol-3-phosphate acyltransferase (SLC1, P33333); Lipase 4 (TGL4, P36165); Lysophosphatidic acid:oleoyl-CoA acyltransferase 1 (LOA1, Q06508); Lipase 5 (TGL5, Q12043); CDP-diacylglycerol--glycerol-3-phosphate 3-phosphatidyltransferase (PGS1, P25578); Phosphatidate cytidylyltransferase, mitochondrial (TAM41, P53230); Phosphatidylglycerophosphatase GEP4, mitochondrial (GEP4, P38812); Protein UPS1, mitochondrial (UPS1, Q05776); Mitochondrial distribution and morphology protein 34 (MDM34, P53083); Phosphatidate cytidylyltransferase (CDS1, P38221); Mitochondrial distribution and morphology protein 35 (MDM35, O60200); Maintenance of mitochondrial morphology protein 1 (MMM1, P41800); Mitochondrial distribution and morphology protein 10 (MDM10, P18409); Mitochondrial distribution and morphology protein 12 (MDM12, Q92328); Cardiolipin synthase (CMP-forming) (CRD1, Q07560); lipase Cldp1 (CENPK1137D_3078, N1P9W4); transacylase Taz1p (CENPK1137D_1833, N1NWI7)

Metabolites:
(2E)-Hexadecenoyl-CoA; 1-MLCL(0:0/16:0/16:0/16:0); 1-palmitoylglycerol 3-phosphate; 2-MLCL(16:0/16:0/16:0/0:0); CDP-DG(15:1(9Z)/15:1(11Z)); CDP-DG(16:0/16:1(9Z)); CL(15:1(9Z)/15:1(11Z)/16:0/16:1(9Z)); Coenzyme A; Cytidine monophosphate; Cytidine triphosphate; Glycerol 3-phosphate; Glycerone phosphate; Hydrogen Ion; NADP; NADPH; PA(15:1(9Z)/15:1(11Z)); PG(15:1(9Z)/15:1(11Z)); PGP(15:1(9Z)/15:1(11Z)); Palmityl-CoA; Phosphate; Pyrophosphate; Water

Pathway: Cardiolipin Biosynthesis CL(15:1(9Z)/15:1(11Z)/16:0/16:1(9Z)) (SMP0011265, PW012123)